Pathway: Thiamine metabolism - Chlamydia trachomatis L2b/Ams3
KEGG pathway ctlm00730
Organism: Chlamydia trachomatis L2b/Ams3 (Prokaryotes > Bacteria > Chlamydiota > Chlamydia)
Derived from the reference map by orthology, which does not show that the pathway is active here.
Only part of this genome's gene assignments is listed here.
Class: Metabolism > Metabolism of cofactors and vitamins

Reactions
D-Glyceraldehyde 3-phosphate + Pyruvate => 1-Deoxy-D-xylulose 5-phosphate. Pyruvate + D-Glyceraldehyde 3-phosphate <=> 1-Deoxy-D-xylulose 5-phosphate + CO2 (R05636, EC 2.2.1.7). Catalysed by 1-deoxy-D-xylulose-5-phosphate synthase: L2BAMS3_00341.
